1431450.3 (emmamglass/Bacterial_Pathogens_GENRE_Database): Reactions with no subsystem
Organism: Helicobacter pylori PMSS1
116 reactions and 88 genes.
Identifiers like psf:PSE_0650 are KEGG genes, often of other species, which seem to stand in for this genome's matching genes.

1. ATP:N-acetyl-D-glucosamine 1-phosphotransferase (rxn15882_c), EC 2.7.1.162
   N-Acetyl-beta-D-glucosamine + ATP <-> ADP + 2-acetamido-2-deoxy-1-O-phosphonato-alpha-D-glucopyranose + H+  (cytosol)
   Genes: psf:PSE_0650

2. (Deoxyribonucleotide)n:5'-phospho-(deoxyribonucleotide)m ligase (AMP-forming) (rxn15042_c), EC 6.5.1.1
   DNA 5'-phosphate + ATP <-> DNA + PPi + AMP  (cytosol)
   Genes: ppsy:AOC04_12150

3. (Deoxyribonucleotide)n:5'-phospho-(deoxyribonucleotide)m ligase (AMP-forming, NMN-forming) (rxn15043_c), EC 6.5.1.2
   NAD + DNA 5'-phosphate <-> AMP + Nicotinamide ribonucleotide + DNA  (cytosol)
   Genes: hpe:HPELS_03490 or rum:CK1_05510

4. 1.3.1.10-RXN (rxn37889_c), EC 1.3.1.104, 1.3.1.39
   Acyl-[acyl-carrier protein] + NADP <-> trans-2,3-Dehydroacyl-[acyl-carrier protein] + NADPH + H+  (cytosol)
   Genes: hpg:HPG27_179

5. Malate Oxidase (rxn20161_c), EC 1.1.3.3
   O2 + L-Malate -> H2O2 + Oxaloacetate  (cytosol)
   Genes: hpv:HPV225_0094

6. 2-oxoglutarate synthase (rxn31312_c), EC 1.2.7.3
   CO2 + H+ + Succinyl-CoA + Reducedferredoxin <-> 2-Oxoglutarate + CoA + Oxidizedferredoxin  (cytosol)
   Genes: hpg:HPG27_549 or hpy:HP0590 or hpu:HPCU_03230 or heo:C694_03035

7. L Glutamate Ferredoxin Oxidoreductase Transaminating (rxn31383_c)
   10 2-Oxoglutarate + 10 L-Glutamine + 20 H+ + 7 Reducedferredoxin <-> 20 L-Glutamate + 7 Oxidizedferredoxin  (cytosol)

8. Protein biosynthesis (protein_rxn)
   0.5 L-Alanine + 0.25 L-Arginine + 0.5 L-Asparagine + 0.5 L-Aspartate + 0.05 L-Cysteine + 0.25 L-Glutamine + 0.5 L-Glutamate + 0.5 Glycine + 0.05 L-Histidine + 0.5 L-Isoleucine + 0.5 L-Leucine + 0.5 L-Lysine + 0.25 L-Methionine + 0.5 L-Phenylalanine + 0.25 L-Proline + 0.5 L-Serine + 0.5 L-Threonine + 0.05 L-Tryptophan + 0.25 L-Tyrosine + 0.5 L-Valine + H2O + 20 ATP -> Protein biosynthesis + 20 ADP + 20 Phosphate  (cytosol)

9. Biomass Reaction (biomass_GmNeg)
   0.4 Protein biosynthesis + 0.15 RNA transcription + 0.05 DNA replication + 0.05 Lipid + 0.2 Cofactor Pool + 20 H2O + 20 ATP -> Biomass + 20 ADP + 20 Phosphate  (cytosol)

10. Protein synthesis (B. subtilis) (rxn05296_c)
   0.4928 L-Glutamate + 0.7723 Glycine + 0.5051 L-Alanine + 0.6114 L-Lysine + 0.2801 L-Aspartate + 0.3653 L-Arginine + 0.4928 L-Glutamine + 0.4091 L-Serine + 0.2145 L-Methionine + 0.1028 L-Tryptophan + 0.3329 L-Phenylalanine + 0.2097 L-Tyrosine + 0.1073 L-Cysteine + 0.6555 L-Leucine + 0.1546 L-Histidine + 0.3041 L-Proline + 0.2801 L-Asparagine + 0.5807 L-Valine + 0.3526 L-Threonine + 0.5107 L-Isoleucine <-> Protein  (cytosol)

11. rxn05787 (rxn05787_c)
   Protein <-> L-Glutamyl-tRNA-Glu  (cytosol)

12. L Glutamate Trna Glu Ligase Amp Forming (rxn31475_c)
   33 ATP + 26 L-Glutamate + 12 tRNA-Glu <-> 22 PPi + 43 AMP + 39 H+ + 6 L-Glutamyl-tRNA-Glu  (cytosol)

13. Glutamyl-Trna Synthetase, Cytoplasmic (rxn39068_c)
   ATP + L-Glutamate <-> PPi + AMP + L-Glutamyl-tRNA-Glu  (cytosol)

14. Protein Synthesis C (rxn31601_c)
   1.527 L-Glutamate + 0.044 Glycine + 1.153 L-Alanine + 5.7e-05 L-Lysine + 0.414 L-Aspartate + 0.096 L-Arginine + 0.612 L-Serine + 0.123 L-Methionine + 0.004 L-Tryptophan + 0.313 L-Phenylalanine + 0.244 L-Tyrosine + 1.509 L-Leucine + 0.091 L-Histidine + 0.762 L-Proline + 0.249 L-Valine + 0.175 L-Threonine + 0.464 L-Isoleucine + 0.031 L-Cystine <-> Protein  (cytosol)

15. (FeFe)-hydrogenase (rxn35454_c), EC 1.12.7.2, 1.12.99.-
   2 H+ + 2 Reducedferredoxin <-> H2 + 2 Oxidizedferredoxin  (cytosol)
   Genes: vai:BU251_04515 or atm:ANT_22050

16. rxn41598_c, EC 1.18.6.2
   40 H2O + 40 ATP + N2 + 12 Reduced-ferredoxins <-> 40 ADP + 40 Phosphate + 2 NH3 + 26 H+ + 3 H2 + 12 Oxidized-ferredoxins  (cytosol)

17. Cytochrome C Oxidase (rxn33884_c), EC 1.7.2.1, 1.9.3.1
   4 Cytochrome c2+ + O2 + 4 H+ <-> 4 Cytochrome c3+ + 2 H2O  (cytosol)
   Genes: gst:HW35_16095 or gim:F1728_07330 or rbar:AWN76_001580

18. Aconitate Hydratase, Glyoxysome (rxn35518_c), EC 4.2.1.3
   Citrate <-> Isocitrate  (cytosol)
   Genes: hpb:HELPY_0585

19. tRNA-guanine:queuine tRNA-ribosyltransferase (rxn06485_c), EC 2.4.2.29
   Base Q + tRNA guanine <-> tRNA queuine + Guanine  (cytosol)
   Genes: psf:PSE_3210 or hpl:HPB8_1281

20. NADH:(quinone-acceptor) oxidoreductase (rxn06429_c), EC 1.6.5.2
   Vitamin K + NADH + H+ <-> Reduced Vitamin K + NAD  (cytosol)
   Genes: nfl:COO91_09406

21. Pled (rxn26310_c), EC 2.7.7.65
   2 GTP <-> 2 PPi + 2 H+ + cdiGMP  (cytosol)
   Genes: gao:A2G06_00385 or mev:Metev_1159 or dti:Desti_0042 or fil:BN1229_v1_0342 or salq:SYNTR_2283 or spdr:G6053_08990

22. Phosphodiesterase (Misleading) (rxn26073_c), EC 3.1.4.52
   cdiGMP + H2O <-> 5'-Phosphoguanylyl(3'->5')guanosine + H+  (cytosol)
   Genes: zdf:AN401_00140 or sks:FCN78_13890 or mad:HP15_p187g91

23. Glucose 6-Phosphate Dehydrogenase (G6P-A) (rxn35355_c), EC 1.1.1.49
   6-O-phosphonato-alpha-D-glucopyranose + NADP <-> NADPH + H+ + 6-phospho-D-glucono-1-5-lactone  (cytosol)
   Genes: hpyi:K750_07100

24. R08589_c (rxn31546_c)
   14 1,4-Dihydroxy-6-naphthoate + 25 H+ -> 12 Cyclic de-hypoxanthine futalosine  (cytosol)
   Genes: hpa:HPAG1_0150

25. 3-octaprenyl-4-hydroxybenzoate carboxy-lyase (rxn31691_c), EC 4.1.1.-
   2-Octaprenylphenol + CO2 -> 3-Octaprenyl-4-hydroxybenzoate + ADP  (cytosol)
   Genes: hpb:HELPY_1449 or hph:HPLT_05235

26. Purine-Nucleoside:Phosphate Ribosyltransferase (rxn01684_c), EC 2.4.2.1
   Purine + Ribose 1-phosphate -> Nebularine + Phosphate  (cytosol)
   Genes: grl:LPB144_01320 or hpyb:HPOKI102_06220

27. 4-(phosphonooxy)threonine:NAD oxidoreductase (rxn11663_c), EC 1.1.1.262
   NAD + 4-(Phosphonooxy)-threonine -> NADH + CO2 + 3-Amino-2-oxopropyl phosphate  (cytosol)
   Genes: hpy:HP1583 or rhj:HZY79_12550

28. acyl-ACP:sn-glycerol-3-phosphate 1-O-acyltransferase (rxn14401_c), EC 2.3.1.15
   Glycerol-3-phosphate + Acyl-[acyl-carrier protein] <-> 1-Acyl-sn-glycerol 3-phosphate + ACP  (cytosol)
   Genes: hpyc:HPOKI112_01295 or hpy:HP1509

29. acyl-ACP:1-acyl-sn-glycerol-3-phosphate 2-O-acyltransferase (rxn14402_c), EC 2.3.1.51
   1-Acyl-sn-glycerol 3-phosphate + Acyl-[acyl-carrier protein] <-> 1,2-diacyl-sn-glycerol 3-phosphate + ACP  (cytosol)
   Genes: hpm:HPSJM_06755

30. glycoprotein-phosphatidylinositol phosphatidohydrolase (rxn07123_c), EC 3.1.4.50
   H2O <-> 1,2-diacyl-sn-glycerol 3-phosphate  (cytosol)

31. Phosphatidic acid synthase (Ecoli) (rxn10109_c)
   Octadecenoyl-ACP + 0.14 Hexadecenoyl-ACP + 0.72 Palmitoyl-ACP + 0.1 Tetradecenoyl-ACP + Glycerol-3-phosphate + 0.04 Myristoyl-ACP <-> 1,2-diacyl-sn-glycerol 3-phosphate + 2 ACP  (cytosol)

32. glycerol-3-phosphate acyltransferase (C14:0) (rxn08547_c), EC 2.3.1.15
   Glycerol-3-phosphate + Myristoyl-ACP <-> 1-tetradecanoyl-sn-glycerol 3-phosphate + ACP  (cytosol)

33. Butyryl [Acyl Carrier Protein] Malonyl [Acyl Carrier Protein] C Acyltransferase Decarboxylating (rxn31461_c)
   18 H+ + 15 Butyryl-ACP + 4 Malonyl-acyl-carrierprotein- <-> 4 CO2 + 4 3-Oxohexanoyl-[acp] + 15 ACP  (cytosol)

34. rxn41635_c
   Stearoyl-[acyl-carrier protein] + 1-octadecanoyl-sn-glycerol 3-phosphate <-> ACP + (2R)-2,3-bis(octadecanoyloxy)propyl phosphate  (cytosol)

35. 1-tetradecanoyl-sn-glycerol 3-phosphate O-acyltransferase (n-C14:0) (rxn08084_c), EC 2.3.1.51
   1-tetradecanoyl-sn-glycerol 3-phosphate + H+ + Myristoyl-ACP <-> 1,2-ditetradecanoyl-sn-glycerol 3-phosphate + ACP  (cytosol)

36. fatty-acyl-ACP synthase (n-C14:1ACP), mitochondrial (rxn09434_c)
   3 NADPH + O2 + 2 H+ + Dodecanoyl-ACP + Malonyl-acyl-carrierprotein- <-> 3 H2O + 3 NADP + CO2 + ACP + Tetradecenoyl-ACP  (cytosol)

37. rxn11310 (rxn11310_c)
   15 NADPH + 15 H+ + 8 Malonyl-acyl-carrierprotein- + Acyl-[acyl-carrier protein] <-> 8 H2O + 15 NADP + 8 CO2 + 8 ACP + Octadecenoyl-ACP  (cytosol)

38. fatty-acyl-ACP synthase (n-C16:1ACP), mitochondrial (rxn09430_c)
   3 NADPH + O2 + 2 H+ + Myristoyl-ACP + Malonyl-acyl-carrierprotein- <-> 3 H2O + 3 NADP + CO2 + ACP + Hexadecenoyl-ACP  (cytosol)

39. diacylglycerol kinase (n-C14:0) (rxn08295_c), EC 2.7.1.107
   1,2-Diacyl-sn-glycerol ditetradecanoyl + ATP <-> 1,2-ditetradecanoyl-sn-glycerol 3-phosphate + ADP  (cytosol)

40. CDP-diacylglycerol synthetase (n-C14:0) (rxn08307_c), EC 2.7.7.41
   CTP + 1,2-ditetradecanoyl-sn-glycerol 3-phosphate <-> PPi + H+ + CDP-1,2-ditetradecanoylglycerol  (cytosol)

41. Phosphatidylglycerol synthase (n-C14:0) (rxn09109_c), EC 2.7.8.5
   CDP-1,2-ditetradecanoylglycerol + Glycerol-3-phosphate <-> Phosphatidylglycerophosphate ditetradecanoyl + CMP  (cytosol)

42. Lipid composition (lipid_rxn)
   0.005 Phosphatidylglycerol dioctadecanoyl + 0.005 Diglucosyl-1,2 dipalmitoylglycerol + 0.005 Monoglucosyl-1,2 dipalmitoylglycerol + 0.005 Phosphatidylglycerophosphate ditetradecanoyl + 0.005 Phosphatidylglycerophosphate dihexadecanoyl + 0.005 Diglucosyl-1,2 dimyristoylglycerol + 0.005 Monoglucosyl-1,2 dimyristoylglycerol -> Lipid  (cytosol)

43. R06200 (rxn15597_c), EC 3.2.1.4, 3.2.1.91
   2 Cellulose + H2O <-> CELB  (cytosol)
   Genes: mas:Mahau_1117

44. 3'(2'),5'-BISPHOSPHATE-NUCLEOTIDASE-RXN (rxn32810_c), EC 3.1.3.7
   Adenosine 3-5-bisphosphate + H2O -> Phosphate + AMP  (cytosol)
   Genes: capn:CBG49_08815 or kst:KSMBR1_2007 or dat:HRM2_10850

45. CTP: 2-C-Methyl-D-erythritol 4-phosphate cytidylyltransferase (rxn31708_c), EC 2.7.7.60
   4--cytidine5-diphospho-2-C-methyl-D-erythritol + PPi -> 2-C-methyl-D-erythritol4-phosphate + ADP + CTP  (cytosol)
   Genes: hpyb:HPOKI102_02445

46. CTP,CTP,ATP:tRNA cytidylyl,cytidylyl,adenylyltransferase (rxn16219_c), EC 2.7.7.72
   tRNA precursor + ATP + 2 CTP <-> tRNA with a 3' CCA end + 3 PPi  (cytosol)
   Genes: psor:RSJ16_14500

47. ATP:tRNA adenylyltransferase (rxn16223_c), EC 2.7.7.72
   tRNA with a 3' CC + ATP <-> PPi + H+ + tRNA with a 3' CCA end  (cytosol)
   Genes: psor:RSJ16_14500

48. CTP:tRNA cytidylyltransferase (rxn16220_c), EC 2.7.7.72
   CTP + tRNA precursor <-> tRNA with a 3' cytidine + PPi  (cytosol)
   Genes: psor:RSJ16_14500

49. CTP:tRNA cytidylyltransferase (rxn16221_c), EC 2.7.7.72
   CTP + tRNA with a 3' cytidine <-> tRNA with a 3' CC + PPi + H+  (cytosol)
   Genes: psor:RSJ16_14500

50. RNA transcription (rna_rxn)
   0.5 CTP + 0.5 UTP + 2 ATP + 0.5 GTP + H2O -> RNA transcription + 2 ADP + 2 Phosphate + PPi  (cytosol)

51. Atp:L-Selenomethione S-Adenosyltransferase (rxn03264_c), EC 2.5.1.6
   H2O + ATP + Selenomethionine <-> Se-Adenosylselenomethionine + Phosphate + PPi + H+  (cytosol)
   Genes: hpg:HPG27_181

52. [enzyme]-S-sulfanylcysteine:tRNA-uridine sulfurtransferase(ATP-hydrolysing) (rxn14132_c), EC 2.8.1.4
   tRNA uridine + C15812 + ATP <-> C15811 + tRNA containing s2U + PPi + AMP  (cytosol)
   Genes: hpl:HPB8_144 or hpg:HPG27_12

53. tRNA uridine 5-carboxymethylaminomethyl modification (rxn14208_c)
   Glycine + tRNA containing s2U + 5-Formyltetrahydrofolate + AH2 <-> tRNA containing cnm5s2U + H2O + Tetrahydrofolate + A  (cytosol)
   Genes: hpj:jhp_1345 or lae:LBAT_1652 or elt:FGE20_10190 or hpb:HELPY_0216 or gaa:HX109_14375 or kga:ST1E_0213

54. 5,6,7,8-Tetrahydrofolate:NADP+ oxidoreductase (rxn00687_c), EC 1.5.1.3
   NADP + Tetrahydrofolate -> Folate + NADPH + 3 H+  (cytosol)

55. Cofactor Pool (cofactor_rxn)
   0.005 BIOT + 0.005 PAN + 0.005 Pyridoxol + 0.005 Folate + 0.005 Nicotinamide + 0.005 ABEE + 0.005 Riboflavin + 0.005 Thiamin + 0.005 Co2+ + 0.005 Mn2+ + 0.005 Mg + 0.005 Na+ + 0.005 Ca2+ + 0.005 Fe2+ + 0.005 K+ + 0.005 Cl- + 0.005 Acetyl-CoA + 0.0005 CoA + 0.0005 FAD + 0.005 NAD + 0.005 NADH + 0.005 NADP + 0.005 NADPH + 0.005 ATP + 0.005 ADP + 0.5 Phosphate + 0.005 PPi + 0.005 GTP + 0.005 GDP -> Cofactor Pool  (cytosol)

56. Acylphosphatase (rxn34191_c), EC 3.6.1.7
   H2O + 1,3-Bisphospho-D-glycerate -> 3-Phosphoglycerate + Phosphate + H+  (cytosol)
   Genes: cma:Cmaq_1977

57. Methanol Hydrogen Peroxide Oxidoreductase (rxn31397_c), EC 1.11.1.21, 1.11.1.6, 1.11.1.7
   Methanol + H2O2 -> Formaldehyde + 2 H2O  (cytosol)
   Genes: hpn:HPIN_02235 or hen:HPSNT_02495

58. dTDPglucose 4-epimerase (rxn32605_c), EC 5.1.3.2
   dTDPglucose <-> dTDP-galactose  (cytosol)
   Genes: hpb:HELPY_1064

59. L-1-Pyrroline-3-hydroxy-5-carboxylate:NAD+ oxidoreductase (rxn31682_c), EC 1.5.1.12
   2 H2O + NAD + 3-Hydroxy-L-1-pyrroline-5-carboxylate -> NADH + ADP + (2S,4R)-2-amino-4-hydroxypentanedioate  (cytosol)
   Genes: hpyf:HPOKI422_00545

60. L-1-Pyrroline-3-hydroxy-5-carboxylate:NADP+ oxidoreductase (rxn31683_c), EC 1.5.1.12
   2 H2O + NADP + 3-Hydroxy-L-1-pyrroline-5-carboxylate -> NADPH + ADP + (2S,4R)-2-amino-4-hydroxypentanedioate  (cytosol)
   Genes: hpyf:HPOKI422_00545

61. N-Acetylmuramoyl-Ala amidohydrolase (rxn02875_c), EC 3.5.1.28
   N-Acetylmuramoyl-Ala + H2O <-> N-Acetyl-D-muramoate + L-Alanine  (cytosol)
   Genes: bmyc:DJ92_3771 or hpc:HPPC_03905

62. aminopeptidase (met-ala) (rxn30247_c)
   L-met-L-ala + H2O <-> L-Alanine + L-Methionine  (cytosol)

63. Nicotinate Nucleotide Pyrophosphate Phosphoribosyltransferase Carboxylating (rxn31437_c)
   H+ + 5 PRPP + 3 Quinolinate -> 13 CO + 6 PPi + 3 Nicotinate ribonucleotide  (cytosol)
   Genes: hpyi:K750_01635

64. Hydrogen Sulfide Nadp Oxidoreductase (rxn31408_c)
   3 H2O + NADP + H2S <-> Sulfite + NADPH + 5 H+  (cytosol)
   Genes: rpus:CFBP5875_13305

65. O3-Acetyl-L-serine acetate-lyase (adding hydrogen sulfide) (rxn33241_c), EC 2.5.1.47, 2.5.1.49
   H2S2O3 + O-Acetyl-L-serine + trdrd <-> Acetate + H+ + Sulfite + L-Cysteine + trdox  (cytosol)
   Genes: hpyi:K750_09480

66. rxn43561_c
   2 GSH + L-Selenocysteine <-> H+ + Sulfite + L-Cysteine  (cytosol)

67. biotin-synthase--ala-L-producing (rxn13428_c)
   2 S-Adenosyl-L-methionine + L-Cysteine + Dethiobiotin -> L-Alanine + 2 L-Methionine + BIOT + 2 Deoxyadenosine  (cytosol)

68. rxn47121_c
   UTP + Deoxyadenosine <-> UDP + H+ + dAMP  (cytosol)

69. biotin synthase (ala-L producing) (rxn10089_c)
   L-Cysteine + Dethiobiotin -> L-Alanine + 2 H+ + BIOT  (cytosol)

70. 3-Methyl-2-Oxobutanoate:Lipoamide Oxidoreductase(Decarboxylating And Acceptor-2-Methylpropanoylating) (rxn30541_c), EC 1.2.4.4
   3-Methyl-2-oxobutanoate + H+ + Lipoamide -> S-(2-Methylpropionyl)-dihydrolipoamide + CO2  (cytosol)
   Genes: vbs:EGM51_15505

71. 2-oxoisovalerate dehydrogenase, putative / 3-methyl-2-oxobutanoate dehydrogenase, putative / branched-chain alpha-keto acid dehydrogenase E1 alpha subunit, putative (rxn31250_c), EC 1.2.4.4
   2-Oxo-3-methylvalerate + H+ + Lipoamide <-> S-(2-Methylbutanoyl)-dihydrolipoamide + CO2  (cytosol)
   Genes: vbs:EGM51_15505

72. 4-Methyl-2-Oxopentanoate:[Dihydrolipoyllysine-Residue (2-Methylpropanoyl)Transferase] Lipoyllysine 2-Oxidoreductase (Decarboxylating, Acceptor-2-Methylpropanoylating) (rxn06031_c), EC 1.2.4.4
   4MOP + Lipoamide <-> S-(3-Methylbutanoyl)-dihydrolipoamide-E + CO2  (cytosol)
   Genes: vbs:EGM51_15505

73. Urea Amidohydrolase (rxn31388_c)
   2 H2O + 2 Urea -> 2 CO2 + 3 NH3  (cytosol)
   Genes: hpy:HP0072 or hpy:HP0073

74. L-lysine:[tRNA(Ile2)]-cytidine34 ligase (AMP-forming) (rxn16439_c), EC 6.3.4.19
   [tRNA(Ile2)]-cytidine34 + ATP + L-Lysine <-> [tRNA(Ile2)]-lysidine34 + H2O + PPi + AMP  (cytosol)
   Genes: fma:FMG_0996 or hpe:HPELS_02895

75. 4-Carboxy-4-hydroxy-2-oxoadipate hydro-lyase (rxn03272_c), EC 4.2.1.80
   4-Carboxy-4-hydroxy-2-oxoadipate <-> 4-Carboxy-2-oxo-3-hexenedioate + H2O  (cytosol)
   Genes: ebw:BWG_0239

76. Plastoquinol:oxidized-plastocyanin oxidoreductase (rxn12059_c), EC 1.10.9.1
   Plastoquinol-9 + 2 Oxidized plastocyanin <-> Plastoquinone A + 2 Reduced plastocyanin + 2 H+  (cytosol)
   Genes: gbm:Gbem_1088

77. Plastoquinol:oxidized-plastocyanin oxidoreductase (rxn11995_c), EC 1.10.9.1
   Plastoquinol-1 + 2 Oxidized plastocyanin <-> Plastoquinone-1 + 2 H+ + 2 Reduced plastocyanin  (cytosol)
   Genes: gbm:Gbem_1088

78. Dolichyl-Diphosphooligosaccharide:Protein-L-Asparagine Oligopolysaccharidotransferase (rxn06620_c), EC 2.4.1.119, 2.4.99.18
   Protein asparagine + Oligosaccharide-PP-Dol <-> Glycoprotein with the oligosaccharide chain attached by N-glycosyl linkage to protein L-asparagine + Dolichyl diphosphate  (cytosol)
   Genes: nga:Ngar_c06000

79. ATP:adenylylsulfate 3'-phosphotransferase (rxn03372_c), EC 2.7.1.25
   ATP + Adenylylselenate <-> 3'-Phosphoadenylylselenate + ADP + H+  (cytosol)
   Genes: bra:BRADO1063 or pmob:HG718_01310 or ahu:A6A40_03165 or aol:S58_11700

80. Monocarboxylic acid amide amidohydrolase (rxn06522_c), EC 3.5.1.4
   Monocarboxylic acid amide + H2O <-> NH3 + Carboxylic acid  (cytosol)
   Genes: hpa:HPAG1_0296

81. (5-L-Glutamyl)-Peptide:Se-Methylselenocysteine 5-Glutamyltransferase (rxn06817_c), EC 2.3.2.2
   Se-Methylselenocysteine + (5-L-Glutamyl)-peptide <-> 5-L-Glutamyl-Se-methylselenocysteine + Peptide  (cytosol)
   Genes: hca:HPPC18_05555

82. gamma-glutamyltranspeptidase family protein (rxn31675_c), EC 2.3.2.2
   Leukotriene C4 + H2O <-> LTD4 + 2-Aminoglutaric acid  (cytosol)
   Genes: hca:HPPC18_05555

83. Gamma Glutamyl Beta Aminopropiononitrile Amidohydrolase (rxn31443_c)
   2-Aminoglutaric acid + H+ + L-3-Cyanoalanine -> gamma-Glutamyl-3-aminopropiononitrile + H2O + CO2  (cytosol)
   Genes: hca:HPPC18_05555

84. L-serine:tRNASec ligase (AMP-forming) (rxn31730_c), EC 6.1.1.11
   tRNA(Sec) + ATP + L-Serine <-> 2 ADP + PPi + AMP + L-Seryl-tRNA(Sec)  (cytosol)
   Genes: hpy:HP1480

85. Lysdh (rxn20059_c), EC 1.4.1.18
   NAD + L-Lysine -> delta1-Piperideine-6-L-carboxylate + NADH + NH3 + 2 H+  (cytosol)

86. dihydrodipicolinate reductase (rxn11223_c)
   NADP + delta1-Piperideine-6-L-carboxylate -> NADPH + H+ + Dihydrodipicolinate  (cytosol)

87. DIHYDRODIPICSYN-RXN (rxn30653_c)
   Dihydrodipicolinate -> Pyruvate + L-Aspartate4-semialdehyde  (cytosol)

88. Minor Teichoic Acid Synthesis (N=30) (rxn05263_c)
   30 UDP-N-acetyl-D-galactosamine + 30 H2O + 30 UDP-glucose <-> tcam + 30 UDP + 60 H+ + 30 UMP  (cytosol)

89. TECA4S (rxn10197_c)
   H2O + 30 UDP-glucose + 30 UDP-N-acetyl-D-galactosamine <-> 30 UDP + 30 H+ + 30 UMP + tcam  (cytosol)

90. Sodium Pump (rxn18910_c), EC 3.6.3.9, 7.2.2.l
   H2O [extracellular] + 2 K+ [extracellular] + 3 Na+ [extracellular] + ATP [cytosol] <-> 2 K+ [cytosol] + 3 Na+ [cytosol] + ADP [cytosol] + Phosphate [cytosol] + H+ [cytosol]

91. aminopeptidase (gly-asn) (rxn30245_c)
   gly-L-asn + H2O <-> Glycine + L-Asparagine  (cytosol)

92. acyl-CoA:malonyl-CoA C-acyltransferase (decarboxylating, oxoacyl- (rxn05017_c), EC 2.3.1.161
   Dihydromonacolin L -> 11 NADPH + S-Adenosyl-L-methionine + Acetyl-CoA + 10 H+ + 8 Malonyl-CoA  (cytosol)

93. S-adenosyl-L-methionine:rRNA (guanine-N2-)-methyltransferase (rxn07214_c), EC 2.1.1.171, 2.1.1.172, 2.1.1.173
   rRNA + S-Adenosyl-L-methionine <-> rRNA containing N2-methylguanine + S-Adenosyl-homocysteine  (cytosol)
   Genes: hpm:HPSJM_04105 or zpl:ZBT109_2226 or tpro:Ga0080559_TMP1388 or sto:STK_04030

94. precorrin-6Y C5,15-methyltransferase (decarboxylating) (rxn04051_c), EC 2.1.1.132
   Cobalt-precorrin 6B + 2 S-Adenosyl-L-methionine <-> Cobalt-precorrin 8 + CO2 + 2 S-Adenosyl-homocysteine + H+  (cytosol)
   Genes: pbq:C3V37_02295

95. S-Adenosyl-L-methionine:tRNA (guanine-N1-)-methyltransferase (rxn11548_c)
   S-Adenosyl-L-methionine + tRNA guanine <-> tRNA containing N1-methylguanine + S-Adenosyl-homocysteine + H+  (cytosol)
   Genes: hpg:HPG27_1092

96. rxn44141_c
   S-Adenosyl-homocysteine + H+ -> S-Adenosyl-L-methionine + GSH  (cytosol)

97. Acetyl-Coa Carboxylase (Biotin-Dependent) (rxn34705_c), EC 6.4.1.2
   Acetyl-CoA + Carboxybiotin-carboxyl-carrier protein <-> Malonyl-CoA + Holo-[carboxylase]  (cytosol)
   Genes: hpn:HPIN_04085 or hpe:HPELS_01750

98. biotin carboxylase (rxn34708_c), EC 6.3.4.14
   ATP + H2CO3 + Holo-[carboxylase] <-> Carboxybiotin-carboxyl-carrier protein + ADP + Phosphate + H+  (cytosol)
   Genes: hpl:HPB8_418

99. protoporphyrinogen oxidase anaerobic (rxn13893_c)
   ProtoporphyrinogenIX <-> 6 H+ + Protoporphyrin  (cytosol)

100. Ferrochelatase, mitochondrial (rxn12990_c)
   Protoporphyrin <-> Heme  (cytosol)

101. protoporphyrinogen oxidase (anaerobic) (rxn09180_c), EC 1.3.3.4
   3 Fumarate + ProtoporphyrinogenIX <-> 3 Succinate + Protoporphyrin  (cytosol)

102. rxn06477 (rxn06477_c)
   Cycloartenol <-> Zymosterol  (cytosol)

103. rxn03190 (rxn03190_c), EC 1.1.1.170, 1.1.1.270, 1.14.13.72
   Zymosterol + 2 CO2 -> 6 NADPH + 6 O2 + 6 H+  (cytosol)

104. Phosphatidylglycerol synthase (n-C16:0) (rxn09111_c), EC 2.7.8.5
   CDP-1,2-dihexadecanoylglycerol + Glycerol-3-phosphate <-> Phosphatidylglycerophosphate dihexadecanoyl + CMP  (cytosol)

105. ubiquinol:O2 oxidoreductase (rxn16346_c), EC 1.10.3.10, 1.10.3.11
   O2 + 2 QH2 <-> 2 H2O + 2 Q  (cytosol)

106. Phosphatidylglycerol synthase (n-C18:0) (rxn09113_c), EC 2.7.8.5
   Glycerol-3-phosphate + CDP-1,2-dioctadecanoylglycerol <-> Phosphatidylglycerophosphate dioctadecanoyl + CMP  (cytosol)

107. phosphatidylglycerol phosphate phosphatase (n-C18:0) (rxn09106_c), EC 3.1.3.27
   H2O + Phosphatidylglycerophosphate dioctadecanoyl <-> Phosphate + H+ + Phosphatidylglycerol dioctadecanoyl  (cytosol)

108. L-Aspartate:ammonia ligase (ADP-forming) (rxn00339_c), EC 6.3.1.4
   ATP + NH3 + L-Aspartate -> L-Asparagine + ADP + Phosphate + H+  (cytosol)

109. R Mevalonate Nadp Oxidoreductase Coa Acylating (rxn31425_c)
   2 NADP + 9 CoA + 2 Mevalonic acid -> 2 NADPH + 27 H+ + 9 HMG-CoA  (cytosol)

110. DNA replication (dna_rxn)
   dATP + 0.5 dCTP + TTP + 0.5 dGTP + 4 ATP + H2O -> DNA replication + 4 ADP + 4 Phosphate + PPi  (cytosol)

111. myristoyl-UDP-glucosyltransferase (monoglucosyl) (rxn10281_c)
   UDP-glucose + 1,2-Diacyl-sn-glycerol ditetradecanoyl <-> UDP + Monoglucosyl-1,2 dimyristoylglycerol  (cytosol)

112. myristoyl-UDP-glucosyltransferase (diglucosyl) (rxn10272_c)
   Monoglucosyl-1,2 dimyristoylglycerol + UDP-glucose <-> Diglucosyl-1,2 dimyristoylglycerol + UDP  (cytosol)

113. CDP diacylglycerol inositon 3-phosphatidyltransferase (rxn10737_c)
   L-Inositol + CDP-1,2-dihexadecanoylglycerol <-> CMP + H+ + 1-Phosphatidyl-myo-inositol  (cytosol)

114. phospholipase C (rxn10633_c)
   H2O + 1-Phosphatidyl-myo-inositol <-> H+ + Inositol 1-phosphate + 1,2-Diacyl-sn-glycerol dihexadecanoyl  (cytosol)

115. palmitoyl-UDP-glucosyltransferase (monoglucosyl) (rxn10280_c)
   1,2-Diacyl-sn-glycerol dihexadecanoyl + UDP-glucose <-> UDP + Monoglucosyl-1,2 dipalmitoylglycerol  (cytosol)

116. palmitoyl-UDP-glucosyltransferase (diglucosyl) (rxn10271_c)
   UDP-glucose + Monoglucosyl-1,2 dipalmitoylglycerol <-> UDP + Diglucosyl-1,2 dipalmitoylglycerol  (cytosol)

Genes: psf:PSE_0650, zdf:AN401_00140, sks:FCN78_13890, mad:HP15_p187g91, ppsy:AOC04_12150, hpg:HPG27_179, hpl:HPB8_418, hpv:HPV225_0094, hpg:HPG27_549, hpy:HP0590, hpu:HPCU_03230, heo:C694_03035, gst:HW35_16095, gim:F1728_07330, rbar:AWN76_001580, hpb:HELPY_0585, psf:PSE_3210, hpl:HPB8_1281, nfl:COO91_09406, gao:A2G06_00385, mev:Metev_1159, dti:Desti_0042, fil:BN1229_v1_0342, salq:SYNTR_2283, spdr:G6053_08990, hpyi:K750_07100, hpa:HPAG1_0150, hpb:HELPY_1449, hph:HPLT_05235, grl:LPB144_01320, hpyb:HPOKI102_06220, hpj:jhp_1345, lae:LBAT_1652, elt:FGE20_10190, hpb:HELPY_0216, gaa:HX109_14375, kga:ST1E_0213, hpy:HP1583, rhj:HZY79_12550, hpyc:HPOKI112_01295, hpy:HP1509, hpm:HPSJM_04105, zpl:ZBT109_2226, tpro:Ga0080559_TMP1388, sto:STK_04030, mas:Mahau_1117, vai:BU251_04515, atm:ANT_22050, capn:CBG49_08815, kst:KSMBR1_2007, dat:HRM2_10850, hpyb:HPOKI102_02445, pbq:C3V37_02295, hpg:HPG27_181, hpl:HPB8_144, hpg:HPG27_12, cma:Cmaq_1977, hpn:HPIN_02235, hen:HPSNT_02495, hpn:HPIN_04085, hpe:HPELS_01750, hpb:HELPY_1064, hpe:HPELS_03490, rum:CK1_05510, hpyf:HPOKI422_00545, bmyc:DJ92_3771, hpc:HPPC_03905, hpyi:K750_01635, rpus:CFBP5875_13305, vbs:EGM51_15505, hpy:HP0072, hpy:HP0073, fma:FMG_0996, hpe:HPELS_02895, ebw:BWG_0239, hpg:HPG27_1092, psor:RSJ16_14500, gbm:Gbem_1088, nga:Ngar_c06000, hpm:HPSJM_06755, bra:BRADO1063, pmob:HG718_01310, ahu:A6A40_03165, aol:S58_11700, hpa:HPAG1_0296, hca:HPPC18_05555, hpy:HP1480, hpyi:K750_09480